Anaplerotic Reactions in an organism or community that the file does not name
Subsystem of PneurophiliaMK1 (maureencarey/paradigm), a genome-scale metabolic model of an organism or community that the file does not name. It holds 3 reactions and 1 gene.
The model file names no subsystems; reactions are grouped by the subsystem or pathway that their identifiers have in BiGG, VMH, KEGG or MetaCyc, so a group may be only a fragment of its pathway.

1. Inorganic diphosphatase, EC 3.6.1.1
   H2O + Diphosphate -> H+ + 2 Phosphate  (cytoplasm)
   Genes: M153_3860006633-t31_1-p1

2. Malate synthase, EC 2.3.3.9
   Acetyl-CoA + Glyoxylate + H2O -> CoA + H+ + L-Malate  (cytoplasm)

3. Malic enzyme (NAD), EC 1.1.1.38, 1.1.1.39
   L-Malate + NAD+ -> CO2 + NADH + Pyruvate  (cytoplasm)